One subsystem of SRR9206120.asm1 (Gibbons-Lab/2021_microbiome_course_data), a genome-scale metabolic model of an organism or community that the file does not name: 10 reactions and 7 genes.
The model file names no subsystems; reactions are grouped by the subsystem or pathway that their identifiers have in BiGG, VMH, KEGG or MetaCyc, so a group may be only a fragment of its pathway.

1. DGTP:pyruvate 2-O-phosphotransferase, cytosol, EC 2.7.1.40
   DGDP + H+ + Phosphoenolpyruvate => DGTP + Pyruvate  (cytosol)
   Genes: k141_94_82

2. ANTDR
   ATP + Reduced FMN => DATP + FMN C17H19N4O9P + H2O  (cytosol)
   Genes: k141_52_113

3. AP3S
   ADP + ATP + 4 H+ => P1,P3-Bis(5-adenosyl) triphosphate + Diphosphate  (cytosol)
   Genes: k141_60_14

4. TPHAP
   H2O + P1,P3-Bis(5-adenosyl) triphosphate => ADP + AMP + 5 H+  (cytosol)

5. Deoxyguanosine kinase, EC 2.7.1.113, 2.7.1.145, 2.7.1.74
   ATP + Deoxyguanosine => ADP + DGMP + H+  (cytosol)
   Genes: k141_52_20

6. GDPDPKE
   ATP + GTP + 6 H+ => AMP + PppGpp  (cytosol)
   Genes: k141_84_116

7. PPGPPDPE
   H2O + PppGpp => GTP + 7 H+ + Diphosphate  (cytosol)
   Genes: k141_84_116

8. Nucleoside diphosphate kinase  ATPIDP, EC 2.7.4.6
   ATP + IDP <=> ADP + ITP  (cytosol)
   Genes: k141_50_73 or k141_95_37

9. RNTR2_2
   Reduced FMN + GTP => DGTP + FMN C17H19N4O9P + H2O  (cytosol)
   Genes: k141_52_113

10. DATP:pyruvate O2-phosphotransferase Purine metabolism EC:2.7.1.40
   DADP + H+ + Phosphoenolpyruvate => DATP + Pyruvate  (cytosol)
   Genes: k141_94_82

Subsystem: Purine metabolism